One subsystem of Roseibacterium-elongatum (paromita98/RECONSTRUCTION-OF-GENOME-SCALE-METABOLIC-MODEL), a genome-scale metabolic model of Roseicyclus elongatus: 3 reactions and 1 gene.

- 2-Oxoglutarate + L-Leucine <-> L-Glutamate + 4MOP in the cytosol. L-Leucine:2-oxoglutarate aminotransferase (EC 2.6.1.42), encoded by NZ_CP004372_1_1203467_1204297.
- 2-Oxoglutarate + L-Valine <-> L-Glutamate + 3-Methyl-2-oxobutanoate in the cytosol. L-Valine:2-oxoglutarate aminotransferase (EC 2.6.1.42), encoded by NZ_CP004372_1_1203467_1204297.
- 2-Oxoglutarate + L-Isoleucine <-> L-Glutamate + 3MOP in the cytosol. L-Isoleucine:2-oxoglutarate aminotransferase (EC 2.6.1.42), encoded by NZ_CP004372_1_1203467_1204297.

Subsystem: L-leucine degradation IV (Stickland reaction)